Metabolic pathways - Janibacter cremeus (part 4 of 7)
KEGG pathway jcr01100
Organism: Janibacter cremeus (Prokaryotes > Bacteria > Actinomycetota > Janibacter)
Projected from a reference pathway through KEGG orthologs, so not all of it need apply to this organism.
Only part of this genome's gene assignments is listed here.

Shikimate pathway, phosphoenolpyruvate + erythrose-4P => chorismate (module M00022, partly present)
1. Phosphoenolpyruvate + D-Erythrose 4-phosphate <=> 2-Dehydro-3-deoxy-D-arabino-heptonate 7-phosphate. Phosphoenolpyruvate + D-Erythrose 4-phosphate + H2O <=> 2-Dehydro-3-deoxy-D-arabino-heptonate 7-phosphate + Orthophosphate (R01826, EC 2.5.1.54). Catalysed by 3-deoxy-7-phosphoheptulonate synthase: O9K63_03870.
2. 2-Dehydro-3-deoxy-D-arabino-heptonate 7-phosphate <=> 3-Dehydroquinate. 2-Dehydro-3-deoxy-D-arabino-heptonate 7-phosphate <=> 3-Dehydroquinate + Orthophosphate (R03083, EC 4.2.3.4). Catalysed by 3-dehydroquinate synthase: aroB (O9K63_05585).
3. 3-Dehydroquinate <=> 3-Dehydroshikimate. 3-Dehydroquinate <=> 3-Dehydroshikimate + H2O (R03084, EC 4.2.1.10). Catalysed by 3-dehydroquinate dehydratase II: aroQ (O9K63_09820).
4. 3-Dehydroshikimate <=> Shikimate. Reaction R02413.
5. Shikimate <=> Shikimate 3-phosphate. ATP + Shikimate <=> ADP + Shikimate 3-phosphate (R02412, EC 2.7.1.71). Catalysed by shikimate kinase: O9K63_05590.
6. Shikimate 3-phosphate <=> 5-O-(1-Carboxyvinyl)-3-phosphoshikimate. Phosphoenolpyruvate + Shikimate 3-phosphate <=> Orthophosphate + 5-O-(1-Carboxyvinyl)-3-phosphoshikimate (R03460, EC 2.5.1.19). Catalysed by 3-phosphoshikimate 1-carboxyvinyltransferase: aroA (O9K63_00280), aroA (O9K63_16620).
7. 5-O-(1-Carboxyvinyl)-3-phosphoshikimate <=> Chorismate. 5-O-(1-Carboxyvinyl)-3-phosphoshikimate <=> Chorismate + Orthophosphate (R01714, EC 4.2.3.5). Catalysed by chorismate synthase: aroC (O9K63_05595).

Tryptophan biosynthesis, chorismate => tryptophan (module M00023, partly present)
1. Chorismate <=> Anthranilate. Chorismate + Ammonia <=> Anthranilate + Pyruvate + H2O (R00985, EC 4.1.3.27). Catalysed by anthranilate synthase component I: O9K63_05415. Alternatively: Chorismate + L-Glutamine <=> Anthranilate + Pyruvate + L-Glutamate (R00986, EC 4.1.3.27). Catalysed by anthranilate synthase component I: O9K63_05415.
2. Anthranilate <=> N-(5-Phospho-D-ribosyl)anthranilate. N-(5-Phospho-D-ribosyl)anthranilate + Diphosphate <=> Anthranilate + 5-Phospho-alpha-D-ribose 1-diphosphate (R01073, EC 2.4.2.18). Catalysed by anthranilate phosphoribosyltransferase: trpD (O9K63_03750).
3. N-(5-Phospho-D-ribosyl)anthranilate <=> 1-(2-Carboxyphenylamino)-1-deoxy-D-ribulose 5-phosphate (R03509, EC 5.3.1.24). Catalysed by phosphoribosyl isomerase A: priA.
4. 1-(2-Carboxyphenylamino)-1-deoxy-D-ribulose 5-phosphate <=> Indoleglycerol phosphate. 1-(2-Carboxyphenylamino)-1-deoxy-D-ribulose 5-phosphate <=> Indoleglycerol phosphate + CO2 + H2O (R03508, EC 4.1.1.48). Catalysed by indole-3-glycerol phosphate synthase: trpC (O9K63_05405).
5. Indoleglycerol phosphate <=> L-Tryptophan. L-Serine + Indoleglycerol phosphate <=> L-Tryptophan + D-Glyceraldehyde 3-phosphate + H2O (R02722, EC 4.2.1.20). Catalysed by tryptophan synthase alpha chain: trpA (O9K63_05395); tryptophan synthase beta chain: trpB (O9K63_05400).

De novo pyrimidine biosynthesis, glutamine (+ PRPP) => UMP (module M00051, partly present)
1. L-Glutamine <=> Carbamoyl phosphate. 2 ATP + L-Glutamine + HCO3- + H2O <=> 2 ADP + Orthophosphate + L-Glutamate + Carbamoyl phosphate (R00575, EC 6.3.5.5). Catalysed by carbamoyl-phosphate synthase large subunit: carB (O9K63_05515); carbamoyl-phosphate synthase small subunit: carA (O9K63_05520).
2. Carbamoyl phosphate <=> N-Carbamoyl-L-aspartate. Carbamoyl phosphate + L-Aspartate <=> Orthophosphate + N-Carbamoyl-L-aspartate (R01397, EC 2.1.3.2). Catalysed by aspartate carbamoyltransferase catalytic subunit: O9K63_05530.
3. N-Carbamoyl-L-aspartate <=> (S)-Dihydroorotate. (S)-Dihydroorotate + H2O <=> N-Carbamoyl-L-aspartate (R01993, EC 3.5.2.3). Catalysed by dihydroorotase: O9K63_05525.
4. (S)-Dihydroorotate <=> Orotate. (S)-Dihydroorotate + NAD+ <=> Orotate + H+ + NADH (R01869, EC 1.3.1.14). Catalysed by dihydroorotate dehydrogenase electron transfer subunit: O9K63_05510; dihydroorotate dehydrogenase (NAD+) catalytic subunit: O9K63_05505.
5. Orotate + 5-Phospho-alpha-D-ribose 1-diphosphate <=> Orotidine 5'-phosphate. Orotidine 5'-phosphate + Diphosphate <=> Orotate + 5-Phospho-alpha-D-ribose 1-diphosphate (R01870, EC 2.4.2.10). Catalysed by orotate phosphoribosyltransferase: pyrE (O9K63_10525).
6. Orotidine 5'-phosphate <=> UMP. Orotidine 5'-phosphate <=> UMP + CO2 (R00965, EC 4.1.1.23). Catalysed by orotidine-5'-phosphate decarboxylase: pyrF (O9K63_05500).

Pyrimidine deoxyribonucleotide biosynthesis, UDP => dTTP (module M00938, partly present)
1. UDP <=> dUDP. Reaction R02018 (O9K63_02080), as in step 7 of module M00053.
2. dUDP <=> dUTP. Reaction R02331 (ndk), as in step 8 of module M00053.
3. dUTP <=> dUMP. dUTP + H2O <=> dUMP + Diphosphate (R02100, EC 3.6.1.23). Catalysed by dUTP diphosphatase: dut (O9K63_03995).
4. dUMP <=> dTMP. dUMP + 5,10-Methylenetetrahydrofolate <=> Dihydrofolate + dTMP (R02101, EC 2.1.1.45). Catalysed by thymidylate synthase: O9K63_06630.
5. dTMP <=> dTDP. ATP + dTMP <=> ADP + dTDP (R02094, EC 2.7.4.9). Catalysed by dTMP kinase: tmk (O9K63_09170).
6. dTDP <=> dTTP. ATP + dTDP <=> ADP + dTTP (R02093, EC 2.7.4.6). Catalysed by nucleoside-diphosphate kinase: ndk.

NAD biosynthesis, tryptophan => quinolinate => NAD (module M00912, partly present)
1. L-Tryptophan <=> L-Formylkynurenine. L-Tryptophan + Oxygen <=> L-Formylkynurenine (R00678, EC 1.13.11.11). Catalysed by tryptophan 2,3-dioxygenase: O9K63_02670.
2. L-Formylkynurenine <=> L-Kynurenine. Reaction R01959.
3. L-Kynurenine <=> 3-Hydroxy-L-kynurenine. Reaction R01960.
4. 3-Hydroxy-L-kynurenine <=> 3-Hydroxyanthranilate. 3-Hydroxy-L-kynurenine + H2O <=> 3-Hydroxyanthranilate + L-Alanine (R02668, EC 3.7.1.3). Catalysed by kynureninase: O9K63_02665.
5. 3-Hydroxyanthranilate <=> 2-Amino-3-carboxymuconate semialdehyde. Reaction R02665.
6. 2-Amino-3-carboxymuconate semialdehyde <=> Quinolinate. Quinolinate + H2O <=> 2-Amino-3-carboxymuconate semialdehyde (R04293). Non-enzymatic.
7. Quinolinate <=> Nicotinate D-ribonucleotide. Reaction R03348 (nadC), as in step 3 of module M00115.
8. Nicotinate D-ribonucleotide <=> Deamino-NAD+. Reaction R03005 (nadD), as in step 4 of module M00115.
9. Deamino-NAD+ <=> NAD+. Reaction R00189 (nadE), as in step 5 of module M00115. Alternatively: Reaction R00257 (O9K63_10995), as in step 5 of module M00115.

Tyrosine degradation, tyrosine => homogentisate (module M00044, partly present)
1. L-Tyrosine <=> 3-(4-Hydroxyphenyl)pyruvate. L-Tyrosine + 2-Oxoglutarate <=> 3-(4-Hydroxyphenyl)pyruvate + L-Glutamate (R00734, EC 2.6.1.9). Catalysed by histidinol-phosphate aminotransferase: O9K63_05850, hisC.
2. 3-(4-Hydroxyphenyl)pyruvate <=> Homogentisate. 3-(4-Hydroxyphenyl)pyruvate + Oxygen <=> Homogentisate + CO2 (R02521, EC 1.13.11.27). Catalysed by 4-hydroxyphenylpyruvate dioxygenase: hppD (O9K63_07360).
3. Homogentisate <=> 4-Maleylacetoacetate. Homogentisate + Oxygen <=> 4-Maleylacetoacetate (R02519, EC 1.13.11.5). Catalysed by homogentisate 1,2-dioxygenase: O9K63_02725.
4. 4-Maleylacetoacetate <=> 4-Fumarylacetoacetate. Reaction R03181.
5. 4-Fumarylacetoacetate <=> Acetoacetate + Fumarate. Acetoacetate + Fumarate <=> 4-Fumarylacetoacetate + H2O (R01364, EC 3.7.1.2). Catalysed by fumarylacetoacetase: fahA (O9K63_02715).

Molybdenum cofactor biosynthesis, GTP => molybdenum cofactor (module M00880, partly present)
1. GTP <=> (8S)-3',8-Cyclo-7,8-dihydroguanosine 5'-triphosphate. GTP + S-Adenosyl-L-methionine + Reduced acceptor <=> (8S)-3',8-Cyclo-7,8-dihydroguanosine 5'-triphosphate + 5'-Deoxyadenosine + L-Methionine + Acceptor (R09394, EC 4.1.99.22). Catalysed by GTP 3',8-cyclase: moaA (O9K63_07105).
2. (8S)-3',8-Cyclo-7,8-dihydroguanosine 5'-triphosphate <=> Precursor Z. (8S)-3',8-Cyclo-7,8-dihydroguanosine 5'-triphosphate + H2O <=> Precursor Z + Diphosphate (R11372, EC 4.6.1.17). Catalysed by cyclic pyranopterin monophosphate synthase: moaC (O9K63_07085).
3. Precursor Z <=> Molybdopterin. Precursor Z + 2 Thiocarboxy-[sulfur-carrier protein] <=> Molybdopterin + 2 Sulfur-carrier protein (R09395, EC 2.8.1.12). Catalysed by molybdopterin synthase catalytic subunit: O9K63_07110.
4. Molybdopterin <=> Adenylated molybdopterin. Reaction R09726.
5. Adenylated molybdopterin <=> Molybdoenzyme molybdenum cofactor. Adenylated molybdopterin + Molybdate <=> Molybdoenzyme molybdenum cofactor + AMP + H2O (R09735, EC 2.10.1.1). Catalysed by molybdopterin molybdotransferase: O9K63_07080.

Adenine ribonucleotide degradation, AMP => Urate (module M00958, partly present)
1. AMP <=> IMP. Reaction R00181.
2. IMP <=> Inosine. IMP + H2O <=> Inosine + Orthophosphate (R01126, EC 3.1.3.5). Catalysed by 5'-nucleotidase: O9K63_13680; 5'-nucleotidase: O9K63_14780; 5'/3'-nucleotidase: O9K63_02655.
3. From the substrate of step 1: AMP <=> Adenosine. AMP + H2O <=> Adenosine + Orthophosphate (R00183, EC 3.1.3.5). Catalysed by 5'-nucleotidase: O9K63_13680; 5'-nucleotidase: O9K63_14780; 5'/3'-nucleotidase: O9K63_02655.
4. Adenosine <=> Inosine. Adenosine + H2O <=> Inosine + Ammonia (R01560, EC 3.5.4.4). Catalysed by adenosine deaminase: O9K63_07915, add (O9K63_15365); purine-nucleoside/S-methyl-5'-thioadenosine phosphorylase / adenosine deaminase: pgeF (O9K63_02325).
5. Inosine <=> Hypoxanthine. Inosine + Orthophosphate <=> Hypoxanthine + alpha-D-Ribose 1-phosphate (R01863, EC 2.4.2.1). Catalysed by purine-nucleoside phosphorylase: O9K63_07890; purine-nucleoside/S-methyl-5'-thioadenosine phosphorylase / adenosine deaminase: pgeF.
6. Hypoxanthine <=> Xanthine. Reaction R01768 or R01769.
7. Xanthine <=> Urate. Reaction R02103 or R02107.

Thiamine biosynthesis, archaea, AIR (+ NAD+) => TMP/TPP (module M00896, partly present)
1. Glycine + NAD+ <=> ADP-5-ethyl-4-methylthiazole-2-carboxylate. Reaction R12026.
2. ADP-5-ethyl-4-methylthiazole-2-carboxylate <=> 2-(2-Carboxy-4-methylthiazol-5-yl)ethyl phosphate. Reaction R10711.
3. New starting compound: Aminoimidazole ribotide <=> 4-Amino-2-methyl-5-(phosphooxymethyl)pyrimidine. Aminoimidazole ribotide + S-Adenosyl-L-methionine <=> 4-Amino-2-methyl-5-(phosphooxymethyl)pyrimidine + 5'-Deoxyadenosine + L-Methionine + Formate + CO (R03472, EC 4.1.99.17). Catalysed by phosphomethylpyrimidine synthase: thiC (O9K63_15930).
4. 4-Amino-2-methyl-5-(phosphooxymethyl)pyrimidine <=> 4-Amino-5-hydroxymethyl-2-methylpyrimidine diphosphate. Reaction R04509 (thiD), as in step 3 of module M00899.
5. 4-Amino-5-hydroxymethyl-2-methylpyrimidine diphosphate + 2-(2-Carboxy-4-methylthiazol-5-yl)ethyl phosphate <=> Thiamin monophosphate. 4-Amino-5-hydroxymethyl-2-methylpyrimidine diphosphate + 2-(2-Carboxy-4-methylthiazol-5-yl)ethyl phosphate <=> Thiamin monophosphate + Diphosphate + CO2 (R10712, EC 2.5.1.3). Catalysed by thiamine-phosphate pyrophosphorylase: O9K63_15945.
6. Thiamin monophosphate <=> Thiamin diphosphate. ATP + Thiamin monophosphate <=> ADP + Thiamin diphosphate (R00617, EC 2.7.4.16). Catalysed by thiamine-monophosphate kinase: thiL (O9K63_01250).

Phenylalanine biosynthesis, chorismate => phenylpyruvate => phenylalanine (module M00024, partly present)
1. Chorismate <=> Prephenate (R01715, EC 5.4.99.5). Catalysed by chorismate mutase: O9K63_01315.
2. Prephenate <=> Phenylpyruvate. Prephenate <=> Phenylpyruvate + H2O + CO2 (R01373, EC 4.2.1.51). Catalysed by prephenate dehydratase: pheA (O9K63_12835).
3. Phenylpyruvate <=> L-Phenylalanine. L-Phenylalanine + 2-Oxoglutarate <=> Phenylpyruvate + L-Glutamate (R00694, EC 2.6.1.9). Catalysed by histidinol-phosphate aminotransferase: O9K63_05850, hisC.

GABA (gamma-Aminobutyrate) shunt (module M00027, partly present)
1. L-Glutamate <=> 4-Aminobutanoate. Reaction R00261.
2. 4-Aminobutanoate <=> Succinate semialdehyde. 4-Aminobutanoate + 2-Oxoglutarate <=> Succinate semialdehyde + L-Glutamate (R01648, EC 2.6.1.19). Catalysed by 4-aminobutyrate aminotransferase: O9K63_11295.
3. Succinate semialdehyde <=> Succinate. Succinate semialdehyde + NAD+ + H2O <=> Succinate + NADH + H+ (R00713, EC 1.2.1.16). Catalysed by succinate-semialdehyde dehydrogenase / glutarate-semialdehyde dehydrogenase: O9K63_01595, O9K63_04215, O9K63_08210, O9K63_11290. Alternatively: Succinate semialdehyde + NADP+ + H2O <=> Succinate + NADPH + H+ (R00714, EC 1.2.1.16, 1.2.1.79). Catalysed by succinate-semialdehyde dehydrogenase / glutarate-semialdehyde dehydrogenase: O9K63_01595, O9K63_04215, O9K63_08210, O9K63_11290.

C1-unit interconversion, prokaryotes (module M00140, partly present)
1. Tetrahydrofolate <=> 5,10-Methylenetetrahydrofolate. 5,10-Methylenetetrahydrofolate + Glycine + H2O <=> Tetrahydrofolate + L-Serine (R00945, EC 2.1.2.1). Catalysed by glycine hydroxymethyltransferase: O9K63_00660.
2. 5,10-Methylenetetrahydrofolate <=> 5,10-Methenyltetrahydrofolate. 5,10-Methylenetetrahydrofolate + NADP+ <=> 5,10-Methenyltetrahydrofolate + NADPH (R01220, EC 1.5.1.5). Catalysed by methylenetetrahydrofolate dehydrogenase (NADP+) / methenyltetrahydrofolate cyclohydrolase: O9K63_08030.
3. 5,10-Methenyltetrahydrofolate <=> 10-Formyltetrahydrofolate. 5,10-Methenyltetrahydrofolate + H2O <=> 10-Formyltetrahydrofolate + H+ (R01655, EC 3.5.4.9). Catalysed by methylenetetrahydrofolate dehydrogenase (NADP+) / methenyltetrahydrofolate cyclohydrolase: O9K63_08030.
4. 10-Formyltetrahydrofolate <=> Tetrahydrofolate. Reaction R00943.

Assimilatory sulfate reduction, sulfate => H2S (module M00176, partly present)
1. Sulfate <=> Adenylyl sulfate. ATP + Sulfate <=> Diphosphate + Adenylyl sulfate (R00529, EC 2.7.7.4). Catalysed by sulfate adenylyltransferase subunit 1: O9K63_00415, O9K63_16755; sulfate adenylyltransferase subunit 2: cysD (O9K63_00410), cysD (O9K63_16750).
2. Adenylyl sulfate <=> 3'-Phosphoadenylyl sulfate. Reaction R00509.
3. 3'-Phosphoadenylyl sulfate <=> Sulfite. Thioredoxin + 3'-Phosphoadenylyl sulfate <=> Thioredoxin disulfide + Sulfite + Adenosine 3',5'-bisphosphate (R02021, EC 1.8.4.8). Catalysed by phosphoadenosine phosphosulfate reductase: O9K63_05025.
4. Sulfite <=> Hydrogen sulfide. Hydrogen sulfide + 6 Oxidized ferredoxin + 3 H2O <=> Sulfite + 6 Reduced ferredoxin + 6 H+ (R00859, EC 1.8.7.1). Catalysed by sulfite reductase (ferredoxin): O9K63_05030.

Denitrification, nitrate => nitrogen (module M00529, partly present)
1. Nitrate <=> Nitrite. Reaction R00798 (O9K63_07055, narH, narI), as in step 1 of module M00530.
2. Nitrite <=> Nitric oxide. Nitric oxide + H2O + Ferricytochrome c <=> Nitrite + Ferrocytochrome c + H+ (R00783, EC 1.7.2.1). Catalysed by nitrite reductase (NO-forming): O9K63_04440, O9K63_11055. Alternatively: Nitric oxide + H2O + Oxidized azurin <=> Nitrite + Reduced azurin + H+ (R00785, EC 1.7.2.1). Catalysed by nitrite reductase (NO-forming): O9K63_04440, O9K63_11055.
3. Nitric oxide <=> Nitrous oxide. Reaction R00294.
4. Nitrous oxide <=> Nitrogen. Reaction R02804.

Isoleucine biosynthesis, pyruvate => 2-oxobutanoate (module M00535, partly present)
1. Pyruvate <=> (R)-2-Methylmalate. Reaction R07399.
2. (R)-2-Methylmalate <=> 2-Methylmaleate. (R)-2-Methylmalate <=> 2-Methylmaleate + H2O (R03896, EC 4.2.1.35). Catalysed by 3-isopropylmalate/(R)-2-methylmalate dehydratase large subunit: leuC; 3-isopropylmalate/(R)-2-methylmalate dehydratase small subunit: leuD.
3. 2-Methylmaleate <=> D-erythro-3-Methylmalate. 2-Methylmaleate + H2O <=> D-erythro-3-Methylmalate (R03898, EC 4.2.1.35). Catalysed by 3-isopropylmalate/(R)-2-methylmalate dehydratase large subunit: leuC; 3-isopropylmalate/(R)-2-methylmalate dehydratase small subunit: leuD.
4. D-erythro-3-Methylmalate <=> 2-Oxobutanoate. 2-Oxobutanoate + CO2 + NADH + H+ <=> D-erythro-3-Methylmalate + NAD+ (R00994, EC 1.1.1.85). Catalysed by 3-isopropylmalate dehydrogenase: O9K63_01120.

Trehalose biosynthesis, D-glucose-1P => trehalose (module M00565, partly present)
1. D-Glucose 1-phosphate <=> ADP-glucose. ATP + D-Glucose 1-phosphate <=> Diphosphate + ADP-glucose (R00948, EC 2.7.7.27). Catalysed by glucose-1-phosphate adenylyltransferase: glgC (O9K63_04980).
2. ADP-glucose <=> Amylose. Reaction R02421.
3. Amylose <=> Starch (R02110, EC 2.4.1.18). Catalysed by 1,4-alpha-glucan branching enzyme: glgB (O9K63_00870).
4. Starch <=> Maltodextrin. Starch + n H2O <=> (n+1) Maltodextrin (R11261, EC 3.2.1.68). Catalysed by isoamylase: glgX (O9K63_00895).
5. Maltodextrin <=> 1-alpha-D-[(1->4)-alpha-D-Glucosyl](n-1)-alpha-D-glucopyranoside. Reaction R01824.
6. 1-alpha-D-[(1->4)-alpha-D-Glucosyl](n-1)-alpha-D-glucopyranoside <=> alpha,alpha-Trehalose. Reaction R11256.

Betaine degradation, bacteria, betaine => pyruvate (module M00975, partly present)
1. Betaine <=> N,N-Dimethylglycine. Betaine + NADH + H+ + Oxygen <=> N,N-Dimethylglycine + NAD+ + Formaldehyde + H2O (R13016, EC 1.14.13.251). Catalysed by glycine betaine monooxygenase A: O9K63_03355; glycine betaine monooxygenase B: O9K63_03360.
2. N,N-Dimethylglycine <=> Sarcosine. Reaction R01564 or R01565 or R13028.
3. Sarcosine <=> Glycine. Reaction R00610 or R12967 or R13029.
4. Glycine <=> L-Serine. Reaction R00945 (O9K63_00660), as in step 1 of module M00140.
5. L-Serine <=> Pyruvate. L-Serine <=> Pyruvate + Ammonia (R00220, EC 4.3.1.17, 4.3.1.19). Catalysed by L-serine dehydratase: O9K63_02135; threonine dehydratase: ilvA (O9K63_10445), O9K63_11365.

GDP-DDmanHep biosynthesis, sedoheptulose-7P => GDP-DDmanHep (module M01028, partly present)
1. Sedoheptulose 7-phosphate <=> D-glycero-alpha-D-manno-Heptose 7-phosphate (R09769, EC 5.3.1.28). Catalysed by D-sedoheptulose 7-phosphate isomerase: O9K63_05255.
2. D-glycero-alpha-D-manno-Heptose 7-phosphate <=> D-glycero-alpha-D-manno-Heptose 1,7-bisphosphate. D-glycero-alpha-D-manno-Heptose 7-phosphate + ATP <=> D-glycero-alpha-D-manno-Heptose 1,7-bisphosphate + ADP (R09770, EC 2.7.1.168). Catalysed by D-glycero-alpha-D-manno-heptose-7-phosphate kinase: O9K63_05260.
3. D-glycero-alpha-D-manno-Heptose 1,7-bisphosphate <=> D-glycero-alpha-D-manno-Heptose 1-phosphate. D-glycero-alpha-D-manno-Heptose 1,7-bisphosphate + H2O <=> D-glycero-alpha-D-manno-Heptose 1-phosphate + Orthophosphate (R09771, EC 3.1.3.83). Catalysed by D-glycero-D-manno-heptose 1,7-bisphosphate phosphatase: O9K63_05250.
4. D-glycero-alpha-D-manno-Heptose 1-phosphate <=> GDP-D-glycero-alpha-D-manno-heptose. Reaction R09772.

Glycogen degradation, glycogen => glucose-6P (module M00855, partly present)
1. Starch <=> D-Glucose 1-phosphate. Starch + Orthophosphate <=> Amylose + D-Glucose 1-phosphate (R02111, EC 2.4.1.1). Catalysed by glycogen phosphorylase: glgP (O9K63_00885); 4-alpha-glucanotransferase: malQ (O9K63_15975).
2. D-Glucose 1-phosphate <=> D-Glucose 6-phosphate (R08639, EC 5.4.2.2). Catalysed by phosphoglucomutase: pgm.

Guanine ribonucleotide degradation, GMP => Urate (module M00959, partly present)
1. GMP <=> Guanosine. GMP + H2O <=> Guanosine + Orthophosphate (R01227, EC 3.1.3.5). Catalysed by 5'-nucleotidase: O9K63_13680; 5'-nucleotidase: O9K63_14780; 5'/3'-nucleotidase: O9K63_02655.
2. Guanosine <=> Guanine. Guanosine + Orthophosphate <=> Guanine + alpha-D-Ribose 1-phosphate (R02147, EC 2.4.2.1). Catalysed by purine-nucleoside phosphorylase: O9K63_07890; purine-nucleoside/S-methyl-5'-thioadenosine phosphorylase / adenosine deaminase: pgeF.
3. Guanine <=> Xanthine. Reaction R01676.
4. Xanthine <=> Urate. Reaction R02103 or R02107.

UDP-GalNAcA biosynthesis, UDP-GlcNAc => UDP-GalNAcA (module M01036, partly present)
1. UDP-N-acetyl-alpha-D-glucosamine <=> UDP-N-acetyl-2-amino-2-deoxy-D-glucuronate. UDP-N-acetyl-alpha-D-glucosamine + 2 NAD+ + H2O <=> UDP-N-acetyl-2-amino-2-deoxy-D-glucuronate + 2 NADH + 2 H+ (R00421, EC 1.1.1.136). Catalysed by UDP-N-acetyl-D-glucosamine/UDP-N-acetyl-D-galactosamine dehydrogenase: O9K63_00420, O9K63_16760.
2. UDP-N-acetyl-2-amino-2-deoxy-D-glucuronate <=> UDP-N-acetyl-D-galactosaminuronic acid. Reaction R08706.
3. From the substrate of step 1: UDP-N-acetyl-alpha-D-glucosamine <=> UDP-N-acetyl-D-galactosamine. Reaction R00418.
4. UDP-N-acetyl-D-galactosamine <=> UDP-N-acetyl-D-galactosaminuronic acid. UDP-N-acetyl-D-galactosamine + 2 NAD+ + H2O <=> UDP-N-acetyl-D-galactosaminuronic acid + 2 NADH + 2 H+ (R06894, EC 1.1.1.-). Catalysed by UDP-N-acetyl-D-glucosamine/UDP-N-acetyl-D-galactosamine dehydrogenase: O9K63_00420, O9K63_16760.

UDP-Xyl/L-Ara biosynthesis, UDP-Glc => UDP-Xyl => UDP-L-Ala (module M00997, partly present)
1. UDP-glucose <=> UDP-glucuronate. UDP-glucose + H2O + 2 NAD+ <=> UDP-glucuronate + 2 NADH + 2 H+ (R00286, EC 1.1.1.22). Catalysed by UDPglucose 6-dehydrogenase: O9K63_07745.
2. UDP-glucuronate <=> UDP-D-xylose. UDP-glucuronate <=> UDP-D-xylose + CO2 (R01384, EC 4.1.1.35). Catalysed by UDP-glucuronate decarboxylase: O9K63_07985.
3. UDP-D-xylose <=> UDP-L-arabinose. Reaction R01473.

Further reactions
- Acetoacetyl-[acp] <=> (3R)-3-Hydroxybutanoyl-[acyl-carrier protein]. (3R)-3-Hydroxybutanoyl-[acyl-carrier protein] + NADP+ <=> Acetoacetyl-[acp] + NADPH + H+ (R04533, EC 1.1.1.100). Catalysed by 3-oxoacyl-[acyl-carrier protein] reductase: O9K63_03380, O9K63_04250, fabG (O9K63_04995), fabG (O9K63_06250), O9K63_10750, O9K63_15255, O9K63_16235.
- Butyryl-[acp] + Malonyl-[acyl-carrier protein] <=> 3-Oxohexanoyl-[acp]. Butyryl-[acp] + Malonyl-[acyl-carrier protein] <=> 3-Oxohexanoyl-[acp] + CO2 + Acyl-carrier protein (R04952, EC 2.3.1.179). Catalysed by 3-oxoacyl-[acyl-carrier-protein] synthase II: O9K63_06040.
- 3-Oxohexanoyl-[acp] <=> (3R)-3-Hydroxyhexanoyl-[acyl-carrier protein]. (3R)-3-Hydroxyhexanoyl-[acyl-carrier protein] + NADP+ <=> 3-Oxohexanoyl-[acp] + NADPH + H+ (R04953, EC 1.1.1.100). Catalysed by 3-oxoacyl-[acyl-carrier protein] reductase: O9K63_03380, O9K63_04250, fabG, O9K63_10750, O9K63_15255, O9K63_16235.
- Hexanoyl-[acp] + Malonyl-[acyl-carrier protein] <=> 3-Oxooctanoyl-[acp]. Hexanoyl-[acp] + Malonyl-[acyl-carrier protein] <=> 3-Oxooctanoyl-[acp] + CO2 + Acyl-carrier protein (R04957, EC 2.3.1.179). Catalysed by 3-oxoacyl-[acyl-carrier-protein] synthase II: O9K63_06040.
- 3-Oxooctanoyl-[acp] <=> (3R)-3-Hydroxyoctanoyl-[acyl-carrier protein]. (3R)-3-Hydroxyoctanoyl-[acyl-carrier protein] + NADP+ <=> 3-Oxooctanoyl-[acp] + NADPH + H+ (R04536, EC 1.1.1.100). Catalysed by 3-oxoacyl-[acyl-carrier protein] reductase: O9K63_03380, O9K63_04250, fabG, O9K63_10750, O9K63_15255, O9K63_16235.
- Octanoyl-[acp] + Malonyl-[acyl-carrier protein] <=> 3-Oxodecanoyl-[acp]. Octanoyl-[acp] + Malonyl-[acyl-carrier protein] <=> 3-Oxodecanoyl-[acp] + CO2 + Acyl-carrier protein (R04960, EC 2.3.1.179). Catalysed by 3-oxoacyl-[acyl-carrier-protein] synthase II: O9K63_06040.
- 3-Oxodecanoyl-[acp] <=> (3R)-3-Hydroxydecanoyl-[acyl-carrier protein]. (3R)-3-Hydroxydecanoyl-[acyl-carrier protein] + NADP+ <=> 3-Oxodecanoyl-[acp] + NADPH (R04534, EC 1.1.1.100). Catalysed by 3-oxoacyl-[acyl-carrier protein] reductase: O9K63_03380, O9K63_04250, fabG, O9K63_10750, O9K63_15255, O9K63_16235.
- Decanoyl-[acp] + Malonyl-[acyl-carrier protein] <=> 3-Oxododecanoyl-[acp]. Decanoyl-[acp] + Malonyl-[acyl-carrier protein] <=> 3-Oxododecanoyl-[acp] + CO2 + Acyl-carrier protein (R04963, EC 2.3.1.179). Catalysed by 3-oxoacyl-[acyl-carrier-protein] synthase II: O9K63_06040.
- 3-Oxododecanoyl-[acp] <=> (3R)-3-Hydroxydodecanoyl-[acyl-carrier protein]. (3R)-3-Hydroxydodecanoyl-[acyl-carrier protein] + NADP+ <=> 3-Oxododecanoyl-[acp] + NADPH + H+ (R04964, EC 1.1.1.100). Catalysed by 3-oxoacyl-[acyl-carrier protein] reductase: O9K63_03380, O9K63_04250, fabG, O9K63_10750, O9K63_15255, O9K63_16235.
- Dodecanoyl-[acyl-carrier protein] + Malonyl-[acyl-carrier protein] <=> 3-Oxotetradecanoyl-[acp]. Dodecanoyl-[acyl-carrier protein] + Malonyl-[acyl-carrier protein] <=> 3-Oxotetradecanoyl-[acp] + CO2 + Acyl-carrier protein (R04726, EC 2.3.1.179). Catalysed by 3-oxoacyl-[acyl-carrier-protein] synthase II: O9K63_06040.
- 3-Oxotetradecanoyl-[acp] <=> (3R)-3-Hydroxytetradecanoyl-[acyl-carrier protein]. (3R)-3-Hydroxytetradecanoyl-[acyl-carrier protein] + NADP+ <=> 3-Oxotetradecanoyl-[acp] + NADPH + H+ (R04566, EC 1.1.1.100). Catalysed by 3-oxoacyl-[acyl-carrier protein] reductase: O9K63_03380, O9K63_04250, fabG, O9K63_10750, O9K63_15255, O9K63_16235.
- Tetradecanoyl-[acp] + Malonyl-[acyl-carrier protein] <=> 3-Oxohexadecanoyl-[acp]. Tetradecanoyl-[acp] + Malonyl-[acyl-carrier protein] <=> 3-Oxohexadecanoyl-[acp] + CO2 + Acyl-carrier protein (R04968, EC 2.3.1.179). Catalysed by 3-oxoacyl-[acyl-carrier-protein] synthase II: O9K63_06040.
- 3-Oxohexadecanoyl-[acp] <=> (3R)-3-Hydroxypalmitoyl-[acyl-carrier protein]. (3R)-3-Hydroxypalmitoyl-[acyl-carrier protein] + NADP+ <=> 3-Oxohexadecanoyl-[acp] + NADPH + H+ (R04543, EC 1.1.1.100). Catalysed by 3-oxoacyl-[acyl-carrier protein] reductase: O9K63_03380, O9K63_04250, fabG, O9K63_10750, O9K63_15255, O9K63_16235.
- 3-Hydroxypropionyl-CoA <=> Propenoyl-CoA. 3-Hydroxypropionyl-CoA <=> Propenoyl-CoA + H2O (R03045, EC 4.2.1.17). Catalysed by enoyl-CoA hydratase: O9K63_00905, O9K63_09495; 3-hydroxyacyl-CoA dehydrogenase / enoyl-CoA hydratase / 3-hydroxybutyryl-CoA epimerase: O9K63_12780.
- (3S)-Citramalyl-CoA <=> Acetyl-CoA + Pyruvate (R00237, EC 4.1.3.25). Catalysed by malyl-CoA/(S)-citramalyl-CoA lyase: O9K63_16190.
- Long-chain trans-2-enoyl-[acyl-carrier protein] => Long-chain acyl-[acyl-carrier protein]. Long-chain acyl-[acyl-carrier protein] + NAD+ <=> Long-chain trans-2-enoyl-[acyl-carrier protein] + NADH + H+ (R13261, EC 1.3.1.118). Catalysed by meromycolic acid enoyl-[acyl-carrier protein] reductase: fabI (O9K63_04990).
- Very-long-chain trans-2-enoyl-[acyl-carrier protein] => Very-long-chain acyl-[acyl-carrier protein]. Very-long-chain acyl-[acyl-carrier protein] + NAD+ <=> Very-long-chain trans-2-enoyl-[acyl-carrier protein] + NADH + H+ (R13265, EC 1.3.1.118). Catalysed by meromycolic acid enoyl-[acyl-carrier protein] reductase: fabI.
- Ultra-long-chain mono-unsaturated trans-2-enoyl-[acyl-carrier protein] <=> Ultra-long-chain mono-unsaturated acyl-[acyl-carrier protein]. Ultra-long-chain mono-unsaturated acyl-[acyl-carrier protein] + NAD+ <=> Ultra-long-chain mono-unsaturated trans-2-enoyl-[acyl-carrier protein] + NADH + H+ (R13269, EC 1.3.1.118). Catalysed by meromycolic acid enoyl-[acyl-carrier protein] reductase: fabI.
- Ultra-long-chain di-unsaturated trans-2-enoyl-[acyl-carrier protein] <=> Ultra-long-chain di-unsaturated acyl-[acyl-carrier protein]. Ultra-long-chain di-unsaturated acyl-[acyl-carrier protein] + NAD+ <=> Ultra-long-chain di-unsaturated trans-2-enoyl-[acyl-carrier protein] + NADH + H+ (R13273, EC 1.3.1.118). Catalysed by meromycolic acid enoyl-[acyl-carrier protein] reductase: fabI.
- OPC8-CoA <=> trans-2-Enoyl-OPC8-CoA. OPC8-CoA + FAD <=> trans-2-Enoyl-OPC8-CoA + FADH2 (R07888, EC 1.3.3.6). Catalysed by acyl-CoA oxidase: O9K63_04235.
- 3-Oxo-OPC8-CoA <=> OPC6-CoA. OPC6-CoA + Acetyl-CoA <=> CoA + 3-Oxo-OPC8-CoA (R07891, EC 2.3.1.16). Catalysed by acetyl-CoA acyltransferase: O9K63_15285.
- OPC6-CoA <=> trans-2-Enoyl-OPC6-CoA. OPC6-CoA + FAD <=> trans-2-Enoyl-OPC6-CoA + FADH2 (R07892, EC 1.3.3.6). Catalysed by acyl-CoA oxidase: O9K63_04235.
- 3-Oxo-OPC6-CoA <=> OPC4-CoA. OPC4-CoA + Acetyl-CoA <=> CoA + 3-Oxo-OPC6-CoA (R07895, EC 2.3.1.16). Catalysed by acetyl-CoA acyltransferase: O9K63_15285.
- OPC4-CoA <=> trans-2-Enoyl-OPC4-CoA. OPC4-CoA + FAD <=> trans-2-Enoyl-OPC4-CoA + FADH2 (R07896, EC 1.3.3.6). Catalysed by acyl-CoA oxidase: O9K63_04235.
- 3-Oxo-OPC4-CoA <=> (+)-7-Isojasmonic acid CoA. (+)-7-Isojasmonic acid CoA + Acetyl-CoA <=> CoA + 3-Oxo-OPC4-CoA (R07899, EC 2.3.1.16). Catalysed by acetyl-CoA acyltransferase: O9K63_15285.
- D-Erythrose 4-phosphate + Glycerone phosphate <=> Sedoheptulose 1,7-bisphosphate. Sedoheptulose 1,7-bisphosphate <=> Glycerone phosphate + D-Erythrose 4-phosphate (R01829, EC 4.1.2.13). Catalysed by fructose-bisphosphate aldolase, class II: fbaA.
- 5'-Methylthioadenosine <=> 5-Methylthio-D-ribose. 5'-Methylthioadenosine + H2O <=> Adenine + 5-Methylthio-D-ribose (R01401, EC 3.2.2.9). Catalysed by adenosylhomocysteine nucleosidase: O9K63_11120.
- 5'-Methylthioadenosine <=> S-Methyl-5-thio-D-ribose 1-phosphate. 5'-Methylthioadenosine + Orthophosphate <=> Adenine + S-Methyl-5-thio-D-ribose 1-phosphate (R01402, EC 2.4.2.28). Catalysed by purine-nucleoside/S-methyl-5'-thioadenosine phosphorylase / adenosine deaminase: pgeF.
- Cobalt-sirohydrochlorin <=> Cobalt-factor III. Cobalt-sirohydrochlorin + S-Adenosyl-L-methionine <=> Cobalt-factor III + S-Adenosyl-L-homocysteine (R05808, EC 2.1.1.151). Catalysed by precorrin-2 C20-methyltransferase / precorrin-3B C17-methyltransferase: O9K63_01775.
- Cobalt-precorrin 4 <=> Cobalt-precorrin 5A. Cobalt-precorrin 4 + S-Adenosyl-L-methionine <=> Cobalt-precorrin 5A + S-Adenosyl-L-homocysteine (R05810, EC 2.1.1.271). Catalysed by precorrin-4/cobalt-precorrin-4 C11-methyltransferase: cobM.
- Cobalt-precorrin 6 <=> Cobalt-dihydro-precorrin 6. Cobalt-precorrin 6 + NADH + H+ <=> Cobalt-dihydro-precorrin 6 + NAD+ (R05812, EC 1.3.1.106). Catalysed by precorrin-6A/cobalt-precorrin-6A reductase: O9K63_01695.
- Cobalt-dihydro-precorrin 6 <=> Cobalt-precorrin 7. Cobalt-dihydro-precorrin 6 + S-Adenosyl-L-methionine <=> Cobalt-precorrin 7 + S-Adenosyl-L-homocysteine + CO2 (R07774, EC 2.1.1.196). Catalysed by precorrin-6B C5,15-methyltransferase / cobalt-precorrin-6B C5,C15-methyltransferase: cbiE.
- Cobalt-precorrin 7 <=> Cobalt-precorrin 8. Cobalt-precorrin 7 + S-Adenosyl-L-methionine <=> Cobalt-precorrin 8 + S-Adenosyl-L-homocysteine (R07775, EC 2.1.1.289). Catalysed by precorrin-6B C5,15-methyltransferase / cobalt-precorrin-6B C5,C15-methyltransferase: cbiE.
- Cobalt-precorrin 8 <=> Cobyrinate (R05814, EC 5.4.99.60). Catalysed by precorrin-8X/cobalt-precorrin-8 methylmutase: O9K63_01780.
- Cobyrinate <=> Cob(II)yrinate a,c diamide. Cobyrinate + 2 L-Glutamine + 2 ATP + 2 H2O <=> Cob(II)yrinate a,c diamide + 2 L-Glutamate + 2 ADP + 2 Orthophosphate (R05815, EC 6.3.5.11). Catalysed by cobyrinic acid a,c-diamide synthase: O9K63_01720.
- Phosphoenolpyruvate <=> Pyruvate. ATP + Pyruvate <=> ADP + Phosphoenolpyruvate (R00200, EC 2.7.1.40). Catalysed by pyruvate kinase: pyk (O9K63_05365).
- Dolichyl phosphate D-mannose + [Protein]-L-serine <=> (Man)1 (Ser/Thr)1. Dolichyl phosphate D-mannose + [Protein]-L-serine <=> Dolichyl phosphate + G13027 (R07620, EC 2.4.1.109). Catalysed by dolichyl-phosphate-mannose-protein mannosyltransferase: O9K63_14835.
- 5-Oxopentanoate <=> Glutarate. 5-Oxopentanoate + NAD+ + H2O <=> Glutarate + NADH + H+ (R02401, EC 1.2.1.20). Catalysed by succinate-semialdehyde dehydrogenase / glutarate-semialdehyde dehydrogenase: O9K63_01595, O9K63_04215, O9K63_08210, O9K63_11290.
- Glutaryl-CoA <=> Crotonoyl-CoA. Glutaryl-CoA + Electron-transferring flavoprotein <=> Crotonoyl-CoA + Reduced electron-transferring flavoprotein + CO2 (R02488, EC 1.3.8.6). Catalysed by glutaryl-CoA dehydrogenase: O9K63_03435.
- L-Lysine <=> D-Lysine (R00460, EC 5.1.1.10). Catalysed by amino-acid racemase: O9K63_08260.
- L-2-Aminoadipate 6-semialdehyde <=> L-2-Aminoadipate (R13037). Catalysed by L-aminoadipate-semialdehyde dehydrogenase: O9K63_09755.
